One subsystem of 1262691.0 (lanl/friendlyNets), a genome-scale metabolic model of Akkermansia sp. CAG:344: 3 reactions and 1 gene.
The model file names no subsystems; reactions are grouped by the subsystem or pathway that their identifiers have in BiGG, VMH, KEGG or MetaCyc, so a group may be only a fragment of its pathway.

reaction | equation | compartment | EC | gene rule | PMID
adenosine 3',5'-bisphosphate,sulfite:oxidized-thioredoxin oxidoreductase (3'-phosphoadenosine-5'-phosphosulfate -forming) | 3-phosphoadenylylsulfate + trdrd -> Adenosine 3-5-bisphosphate + H+ + Sulfite + trdox | cytosol | 1.8.4.8 | CDD96394.1 | -
hydrogen-sulfide:flavocytochrome c oxidoreductase | 2 Cytochrome c3+ + H2S -> H+ + S + 2 Cytochrome c2+ | cytosol | 1.8.2.3 | - | -
rxn40040_c0 | 5 H2O + 8 Cytochrome c3+ + H2S2O3 -> 2 Sulfate + 11 H+ + 8 Cytochrome c2+ | cytosol | - | - | -

Subsystem: Sulfur metabolism